Tryptophan metabolism in Bacteroides fragilis CL05T00C42
Subsystem of AGORA2 Bacteroides fragilis CL05T00C42, a genome-scale metabolic model of Bacteroides fragilis CL05T00C42, version 2.01. It holds 15 reactions and 18 genes.

1. 3-Hydroxykynurenamine Decarboxy-Lyase (3HXKYNDCL), EC 1.1.1.59
   3-hydroxy-L-kynurenine + H+ → 3-Hydroxykynurenamine + CO2  (cytosol)
   Genes: WP_032496705.1

2. anthranilate synthase (ANS), EC 4.1.3.27
   chorismate + L-glutamine → anthranilate + L-glutamate + H+ + Pyruvate  (cytosol)
   Genes: 997880.3.4431_1.peg or 997880.3.4432_2.peg

3. anthranilate phosphoribosyltransferase (ANPRT), EC 2.4.2.18
   anthranilate + 5-Phospho-alpha-D-ribose 1-diphosphate → Diphosphate + N-(5-Phospho-D-ribosyl)anthranilate  (cytosol)
   Genes: 997880.3.4433_5.peg

4. phosphoribosylanthranilate isomerase (PRAI), EC 5.3.1.24
   N-(5-Phospho-D-ribosyl)anthranilate ⇌ 1-(2-Carboxyphenylamino)-1-deoxy-D-ribulose 5-phosphate  (cytosol)
   Genes: 997880.3.4435_6.peg

5. indole-3-glycerol-phosphate synthase (IGPS), EC 4.1.1.48
   1-(2-Carboxyphenylamino)-1-deoxy-D-ribulose 5-phosphate + H+ → C-(3-Indolyl)-glycerol 3-phosphate + CO2 + H2O  (cytosol)
   Genes: 997880.3.4434_9.peg

6. tryptophan synthase (indoleglycerol phosphate) (TRPS1), EC 4.2.1.20
   C-(3-Indolyl)-glycerol 3-phosphate + L-serine → Glyceraldehyde 3-phosphate + H2O + L-tryptophan  (cytosol)
   Genes: 997880.3.4430_11.peg or 997880.3.4436_10.peg or 997880.3.926_12.peg

7. (1S,2R)-1-C-(indol-3-yl)glycerol 3-phosphate (TRPS3r), EC 4.2.1.20
   C-(3-Indolyl)-glycerol 3-phosphate ⇌ Glyceraldehyde 3-phosphate + Indole  (cytosol)
   Genes: HMPREF1079_RS02770 and HMPREF1079_RS02740

8. tryptophan synthase (indole) (TRPS2), EC 4.2.1.122, 4.2.1.20
   Indole + L-serine → H2O + L-tryptophan  (cytosol)
   Genes: HMPREF1079_RS02740 and HMPREF1079_RS02770

9. TRPAS2i
   H2O + L-tryptophan → Indole + Ammonium + Pyruvate  (cytosol)

10. anthranilate synthase 2 (ANS2), EC 4.1.3.27
   chorismate + Ammonium → anthranilate + H2O + H+ + Pyruvate  (cytosol)
   Genes: HMPREF1079_RS02760 and HMPREF1079_RS02765

11. 5-(2-Formylethyl)-4,6-dihydroxypicolinate: NADP+ Oxidoreductase (FEDHPNTOR)
   5-(beta-Formylethyl)-4,6-dihydroxypicolinate + H2O + NADP+ ⇌ 5-(beta-Carboxyethyl)-4,6-dihydroxypicolinate + 2 H+ + NADPH  (cytosol)
   Genes: WP_005784257.1 or HMPREF1079_RS13235

12. 5-(2-Formylethyl)-4,6-dihydroxypicolinate: NAD+ Oxidoreductase (FEDHPOR)
   5-(beta-Formylethyl)-4,6-dihydroxypicolinate + H2O + NAD+ ⇌ 5-(beta-Carboxyethyl)-4,6-dihydroxypicolinate + 2 H+ + NADH  (cytosol)
   Genes: HMPREF1079_RS13235 or WP_005784257.1

13. 3-Hydroxyanthranilate carboxylyase (HACL)
   3-hydroxyanthranilate ⇌ 2-Aminophenol + CO2  (cytosol)
   Genes: WP_032496705.1

14. Catalase (HMR_4227), EC 1.11.1.6
   2 3-hydroxyanthranilate + 4 O2 → Cinnavalininate + 2 Hydrogen peroxide + 4 H+ + 2 superoxide  (cytosol)
   Genes: WP_005785885.1 or HMPREF1079_RS16955

15. Picolinic Acid Decarboxylase (PCLAD), EC 4.1.1.45
   cis,cis-2-amino-3-(3-oxoprop-1-enyl)but-2-enedioate + H+ → 2-aminomuconate 6-semialdehyde(1-) + CO2  (cytosol)
   Genes: WP_005791971.1